One subsystem of KBase model GCF_000023605.1, a genome-scale metabolic model of Pectobacterium carotovorum subsp. carotovorum PC1: 15 reactions and 20 genes.
The model file names no subsystems; reactions are grouped by the subsystem or pathway that their identifiers have in BiGG, VMH, KEGG or MetaCyc, so a group may be only a fragment of its pathway.

- L-Alanine + Glyoxalate <=> Pyruvate + Glycine in the cytosol. L-Alanine:glyoxylate aminotransferase (EC 2.6.1.44), encoded by PC1_RS16470.
- 2 H2O + NAD + 1-Pyrroline-5-carboxylate <=> NADH + L-Glutamate + H+ in the cytosol. (S)-1-pyrroline-5-carboxylate:NAD+ oxidoreductase (EC 1.5.1.12), encoded by PC1_RS20045.
- L-Glutamine + D-fructose-6-phosphate <=> L-Glutamate + D-Glucosamine phosphate in the cytosol. L-glutamine:D-fructose-6-phosphate isomerase (deaminating) (EC 2.6.1.16), encoded by PC1_RS21305.
- 2-Oxoglutarate + GABA <=> L-Glutamate + 4-Oxobutanoate in the cytosol. 4-Aminobutanoate:2-oxoglutarate aminotransferase (EC 2.6.1.19), encoded by PC1_RS11090.
- ATP + NH3 + L-Glutamate => ADP + Phosphate + L-Glutamine + H+ in the cytosol. L-Glutamate:ammonia ligase (ADP-forming) (EC 6.3.1.2), encoded by PC1_RS21085.
- H2O + ATP + L-Aspartate + L-Glutamine => PPi + AMP + L-Glutamate + 2 H+ + L-Asparagine in the cytosol. L-aspartate:L-glutamine amido-ligase (AMP-forming) (EC 6.3.5.4), encoded by PC1_RS06010.
- H2O + NADP + L-Glutamate <=> NADPH + NH3 + 2-Oxoglutarate + H+ in the cytosol. L-Glutamate:NADP+ oxidoreductase (deaminating) (EC 1.4.1.3, 1.4.1.4), encoded by PC1_RS20980.
- 2-Oxoglutarate + L-Aspartate <=> L-Glutamate + Oxaloacetate in the cytosol. L-Aspartate:2-oxoglutarate aminotransferase (EC 2.6.1.1), encoded by PC1_RS08885.
- NADP + 2 L-Glutamate <=> NADPH + 2-Oxoglutarate + L-Glutamine + H+ in the cytosol. L-Glutamate:NADP+ oxidoreductase (transaminating) (EC 1.4.1.13), encoded by PC1_RS01515 and PC1_RS21390 and PC1_RS01520.
- H2O + L-Asparagine => NH3 + L-Aspartate in the cytosol. L-Asparagine amidohydrolase (EC 3.5.1.1, 3.5.1.38), encoded by PC1_RS04965 and PC1_RS19520.
- H2O + O2 + L-Aspartate => NH3 + H2O2 + Oxaloacetate in the cytosol. L-Aspartic acid:oxygen oxidoreductase (deaminating) (EC 1.4.3.16, 1.4.3.2), encoded by PC1_RS15255.
- ATP + NH3 + L-Aspartate => PPi + AMP + 2 H+ + L-Asparagine in the cytosol. L-Aspartate:ammonia ligase (AMP-forming) (EC 6.3.1.1, 6.3.5.4), encoded by PC1_RS21225.
- ATP + L-Aspartate + Citrulline <=> PPi + AMP + 2 H+ + L-Argininosuccinate in the cytosol. L-Citrulline:L-aspartate ligase (AMP-forming) (EC 6.3.4.5), encoded by PC1_RS01675 and PC1_RS20725.
- L-Argininosuccinate <=> L-Arginine + Fumarate in the cytosol. 2-(Nomega-L-arginino)succinate arginine-lyase (fumarate-forming) (EC 4.3.2.1), encoded by PC1_RS20280.
- L-Aspartate <=> NH3 + Fumarate in the cytosol. L-Aspartate ammonia-lyase (EC 3.5.1.38, 4.3.1.1), encoded by PC1_RS01990 and PC1_RS02510.

Genes: PC1_RS15255, PC1_RS06010, PC1_RS20280, PC1_RS21225, PC1_RS16470, PC1_RS21305, PC1_RS20045, PC1_RS11090, PC1_RS21085, PC1_RS20980, PC1_RS08885, PC1_RS01675, PC1_RS20725, PC1_RS01515, PC1_RS21390, PC1_RS01520, PC1_RS04965, PC1_RS19520, PC1_RS01990, PC1_RS02510

Subsystem: Alanine, aspartate and glutamate metabolism